ROS detoxification in Pseudomonas aeruginosa NCGM2.S1
Subsystem of AGORA 1.03 Pseudomonas aeruginosa NCGM2.S1, a genome-scale metabolic model of Pseudomonas aeruginosa NCGM2.S1. It holds 3 reactions and 10 genes.

1. Superoxide Dismutase, EC 1.15.1.1
   2 H+ + 2 superoxide -> Hydrogen peroxide + O2  (cytosol)
   Genes: 1089456.5.peg.1126 or 1089456.5.peg.1230

2. hydrogen peroxide reductase (thioredoxin), EC 1.11.1.15, 1.11.1.16
   Hydrogen peroxide + Reduced thioredoxin -> 2 H2O + Oxidized thioredoxin  (cytosol)
   Genes: 1089456.5.peg.1620 or 1089456.5.peg.5985

3. Hydrogen-Peroxide:Hydrogen-Peroxide Oxidoreductase Ec:1.11.1.6
   2 Hydrogen peroxide -> 2 H2O + O2  (cytosol)
   Genes: 1089456.5.peg.1810 or 1089456.5.peg.974 or 1089456.5.peg.975 or 1089456.5.peg.3107 or 1089456.5.peg.5467 or 1089456.5.peg.2839